Pentose phosphate pathway in Achromobacter xylosoxidans
Subsystem of Achromobacter xylosoxidans EHB_G1408 (cristalzucsd/Achromobacter_xylosoxidans), a genome-scale metabolic model of Achromobacter xylosoxidans. It holds 11 reactions and 11 genes.
The model file names no subsystems; reactions are grouped by the subsystem or pathway that their identifiers have in BiGG, VMH, KEGG or MetaCyc, so a group may be only a fragment of its pathway.

1. Glucose 6-phosphate dehydrogenase, EC 1.1.1.363, 1.1.1.49
   NADP+ + D-Glucose 6-phosphate <-> H+ + 6-phospho-D-glucono-1,5-lactone + NADPH  (cytoplasm)
   Genes: fig|222.367.peg.5450

2. 6-phosphogluconolactonase, EC 3.1.1.31
   H2O + 6-phospho-D-glucono-1,5-lactone -> H+ + 6-Phospho-D-gluconate  (cytoplasm)
   Genes: fig|222.367.peg.3069

3. 6-phosphogluconate dehydratase, EC 4.2.1.12
   6-Phospho-D-gluconate -> H2O + 2-Dehydro-3-deoxy-D-gluconate 6-phosphate  (cytoplasm)
   Genes: fig|222.367.peg.5190

4. 2-dehydro-3-deoxy-phosphogluconate aldolase, EC 4.1.2.14, 4.1.2.55
   2-Dehydro-3-deoxy-D-gluconate 6-phosphate -> Glyceraldehyde 3-phosphate + Pyruvate  (cytoplasm)
   Genes: fig|222.367.peg.5223

5. Transaldolase, EC 2.2.1.2
   Glyceraldehyde 3-phosphate + Sedoheptulose 7-phosphate <-> D-Erythrose 4-phosphate + D-Fructose 6-phosphate  (cytoplasm)
   Genes: fig|222.367.peg.2467 or fig|222.367.peg.2467

6. Sedoheptulose 1,7-bisphosphate D-glyceraldehyde-3-phosphate-lyase, EC 4.1.2.13
   Sedoheptulose 1,7-bisphosphate <-> Dihydroxyacetone phosphate + D-Erythrose 4-phosphate  (cytoplasm)
   Genes: fig|222.367.peg.2541

7. Transketolase, EC 2.2.1.1
   D-Xylulose 5-phosphate + D-Erythrose 4-phosphate <-> Glyceraldehyde 3-phosphate + D-Fructose 6-phosphate  (cytoplasm)
   Genes: (fig|222.367.peg.3874 and fig|222.367.peg.3873) or fig|222.367.peg.4753

8. Transketolase, EC 2.2.1.1
   Alpha-D-Ribose 5-phosphate + D-Xylulose 5-phosphate <-> Glyceraldehyde 3-phosphate + Sedoheptulose 7-phosphate  (cytoplasm)
   Genes: fig|222.367.peg.4753 or fig|222.367.peg.3873 or fig|222.367.peg.4753

9. Phosphogluconate dehydrogenase, EC 1.1.1.44, 1.1.1.351
   6-Phospho-D-gluconate + NADP+ -> D-Ribulose 5-phosphate + NADPH + CO2  (cytoplasm)

10. Ribulose 5-phosphate 3-epimerase, EC 5.1.3.1
   D-Ribulose 5-phosphate <-> D-Xylulose 5-phosphate  (cytoplasm)
   Genes: fig|222.367.peg.3526

11. Ribose-5-phosphate isomerase, EC 5.3.1.6
   Alpha-D-Ribose 5-phosphate <-> D-Ribulose 5-phosphate  (cytoplasm)
   Genes: fig|222.367.peg.5492